Path2Models BMID000000141022: Riboflavin metabolism
Organism: Oenococcus oeni (strain ATCC BAA-331 / PSU-1)
4 reactions and 5 genes.
The model assigns no subsystems; reactions are grouped by the KEGG pathway of their KEGG reaction, so a group may be only a fragment of its pathway. Arrows are two-way because the pipeline did not curate directions.

1. ATP:FMN adenylyltransferase, EC 2.7.7.2
   H(+) + ATP + flavin mononucleotide ⇌ diphosphate(3-) + FAD  (intracellular)
   Genes: OEOE_1312
   KEGG R00161

2. ATP:riboflavin 5'-phosphotransferase, EC 2.7.1.26
   H(+) + flavin mononucleotide + ADP ⇌ riboflavin + ATP  (intracellular)
   Genes: OEOE_1312 or MetaCyc_GHNL_1312_MONOMER
   KEGG R00549

3. CTP:riboflavin 5'-phosphotransferase, EC 2.7.1.161
   H(+) + CDP + flavin mononucleotide ⇌ riboflavin + CTP(3-)  (intracellular)
   Genes: OEOE_1312
   KEGG R08574

4. FMNH2:NAD+ oxidoreductase, EC 1.5.1.-, 1.5.1.29, 1.5.1.39, 1.5.1.41, 1.5.1.42
   2 H(+) + NADH(2-) + flavin mononucleotide ⇌ FMNH2 + NAD(+)  (intracellular)
   Genes: MetaCyc_GHNL_516_MONOMER or MetaCyc_GHNL_1046_MONOMER or MetaCyc_GHNL_1047_MONOMER
   KEGG R05705